De Novo Triacylglycerol Biosynthesis TG(15:0/18:1(9Z)/20:1(11Z)) (SMP0017186, PW018061)

Organism: Homo sapiens
Category: Metabolic

Description:
A triglyceride (TG, triacylglycerol, TAG, or triacylglyceride) is an ester derived from glycerol and three fatty acids. Triglycerides are the main constituents of body fat in humans and other animals, as well as vegetable fat. They are also present in the blood to enable the bidirectional transference of adipose fat and blood glucose from the liver, and are a major component of human skin oils. (Wikipedia) De novo biosynthesis of triglycerides is also known as the phosphatidic acid pathway, and it is mainly associated with the liver and adipose tissue. All membrane-localized enzymes are coloured dark green in the image. First, dihydroxyacetone phosphate (or glycerone phosphate) from glycolysis is used by the cytosolic enzyme glycerol-3-phosphate dehydrogenase [NAD(+)] to synthesize sn-glycerol 3-phosphate. Second, the mitochondrial outer membrane enzyme glycerol-3-phosphate acyltransferase esterifies an acyl-group to the sn-1 position of sn-glycerol 3-phosphate to form 1-acyl-sn-glycerol 3-phosphate (lysophosphatidic acid or LPA). The next three steps are localized to the endoplasmic reticulum membrane. The enzyme 1-acyl-sn-glycerol-3-phosphate acyltransferase converts LPA into phosphatidic acid (1,2-diacyl-sn-glycerol 3-phosphate) by esterifying an acyl-group to the sn-2 position of the glycerol backbone. Next, magnesium-dependent phosphatidate phosphatase catalyzes the conversion of phosphatidic acid into diacylglycerol. Last, the enzyme diacylglycerol O-acyltransferase synthesizes triacylglycerol from diacylglycerol and a fatty acyl-CoA.

Proteins:
Glycerol-3-phosphate acyltransferase 1, mitochondrial (GPAM, Q9HCL2); Glycerol-3-phosphate dehydrogenase [NAD(+)], cytoplasmic (GPD1, P21695); 1-acyl-sn-glycerol-3-phosphate acyltransferase alpha (AGPAT1, Q99943); Diacylglycerol O-acyltransferase 1 (DGAT1, O75907); Phosphatidate phosphatase LPIN1 (LPIN1, Q14693)

Metabolites:
Coenzyme A; DG(15:0/18:1(9Z)/0:0); Dihydroxyacetone phosphate; Glycerol 3-phosphate; Gondoyl-CoA; Hydrogen Ion; LPA(15:0/0:0); NAD; NADH; Oleoyl-CoA; PA(15:0/18:1(9Z)); Pentadecanoyl-CoA; Phosphate; TG(15:0/18:1(9Z)/20:1(11Z)); Water

Reactions:
1. NADH + Dihydroxyacetone phosphate + Hydrogen Ion => NAD + Glycerol 3-phosphate; catalyst: Glycerol-3-phosphate dehydrogenase [NAD(+)], cytoplasmic (GPD1)
2. Pentadecanoyl-CoA + Glycerol 3-phosphate => Coenzyme A + LPA(15:0/0:0); catalyst: Glycerol-3-phosphate acyltransferase 1, mitochondrial (GPAM)
3. Oleoyl-CoA + LPA(15:0/0:0) => Coenzyme A + PA(15:0/18:1(9Z)); catalyst: 1-acyl-sn-glycerol-3-phosphate acyltransferase alpha (AGPAT1)
4. Water + PA(15:0/18:1(9Z)) => DG(15:0/18:1(9Z)/0:0) + Phosphate; catalyst: Phosphatidate phosphatase LPIN1 (LPIN1)
5. DG(15:0/18:1(9Z)/0:0) + Gondoyl-CoA => Coenzyme A + TG(15:0/18:1(9Z)/20:1(11Z)); catalyst: Diacylglycerol O-acyltransferase 1 (DGAT1)

Linked pathways:
Glycolysis via Dihydroxyacetone phosphate

References:
PMID 18238778, PMID 21873652, PMID 16214399, PMID 8944226, PMID 24549054, PMID 7772607, PMID 14702039, PMID 17974005